Gut microbiome atlas model msp_1335: Methane metabolism
Organism: Anaeromassilibacillus sp. An172 (metagenomic species pangenome msp_1335)
4 reactions.
The model file names no subsystems; reactions are grouped by the subsystem or pathway that their identifiers have in BiGG, VMH, KEGG or MetaCyc, so a group may be only a fragment of its pathway.

1. Hydrogen:(acceptor) oxidoreductase (rxn06299), EC 1.12.98.1
   Coenzyme F420 + H2 => Reduced coenzyme F420  (cytosol)

2. ATP:D-fructose-6-phosphate 1-phosphotransferase (rxn00545), EC 2.7.1.11
   ATP + D-fructose-6-phosphate => ADP + D-fructose-1,6-bisphosphate  (cytosol)

3. D-Fructose-1,6-bisphosphate 1-phosphohydrolase (rxn00549), EC 3.1.3.11
   H2O + D-fructose-1,6-bisphosphate => Phosphate + H+ + D-fructose-6-phosphate  (cytosol)

4. D-Fructose-1,6-bisphosphate D-glyceraldehyde-3-phosphate-lyase (rxn00786), EC 4.1.2.13
   D-fructose-1,6-bisphosphate <=> Glycerone-phosphate + Glyceraldehyde3-phosphate  (cytosol)